Valine, leucine, and isoleucine metabolism in Homo sapiens
Subsystem of blankName (saracardoso/Metabolic_Models), a genome-scale metabolic model of Homo sapiens. It holds 52 reactions and 48 genes.

1. MAR03747, EC 2.6.1.42
   AKG + valine → 3-methyl-2-oxobutyrate + glutamate  (cytosol)
   Genes: BCAT1 Closed in the default model.

2. Formation of 2-Hydroxy-Isovalerate (MAR11479), EC 1.1.1.27
   3-methyl-2-oxobutyrate + H+ + NADH ⇌ NAD+ + 2-Hydroxy-Isovalerate  (cytosol)
   Genes: (LDHB and LDHA) or LDHB or LDHA or UEVLD or LDHC or LDHAL6A or LDHAL6B
   Evidence: PMID 1429566

3. MAR03777, EC 2.6.1.42
   AKG + isoleucine → 2-oxo-3-methylvalerate + glutamate  (cytosol)
   Genes: BCAT1 Closed in the default model.

4. Formation of 2-Hydroxy-3-Methyl-Valerate (MAR11476), EC 1.1.1.27
   2-oxo-3-methylvalerate + H+ + NADH → NAD+ + 2-Hydroxy-3-Methyl-Valerate  (cytosol)
   Genes: (LDHB and LDHA) or LDHB or LDHA or UEVLD or LDHC or LDHAL6A or LDHAL6B
   Evidence: PMID 1429566 Closed in the default model.

5. MAR04797, EC 1.2.1.3
   2-methyl-3-oxopropanoate + H2O + NAD+ → 2 H+ + methylmalonate + NADH  (cytosol)
   Genes: ALDH3A2 or ALDH2 or ALDH1B1 or ALDH9A1 or ALDH7A1
   Evidence: PMID 10947204, 10989432, 1527093, 16683190, 8120000, 8155713, 8634152, 9787093 Closed in the default model.

6. MAR06923, EC 2.6.1.42, 2.6.1.6
   AKG + leucine → 4-methyl-2-oxopentanoate + glutamate  (cytosol)
   Genes: BCAT1 Closed in the default model.

7. MAR06924, EC 1.13.11.-
   4-methyl-2-oxopentanoate + O2 → beta-hydroxy-beta-methylbutyrate + CO2  (cytosol)
   Genes: ALOXE3 or ALOX12B or IDO2
   Evidence: PMID 11027593, 11027593, 11027593, 11027593

8. MAR03769, EC 1.3.8.4
   3-methylcrotonyl-CoA + ubiquinol → isovaleryl-CoA + ubiquinone  (mitochondria)
   Genes: IVD
   Evidence: PMID 3597357, 9214289 Closed in the default model.

9. MAR03773, EC 6.4.1.4
   3-methylcrotonyl-CoA + ATP + HCO3- → 3-methylglutaconyl-CoA + ADP + H+ + Pi  (mitochondria)
   Genes: MCCC1 and MCCC2
   Evidence: PMID 11401427

10. MAR03775, EC 4.2.1.18
   3-methylglutaconyl-CoA + H2O ⇌ HMG-CoA  (mitochondria)
   Genes: AUH
   Evidence: PMID 3071703

11. Formation of 3-Methyl-Glutaconate (MAR11495)
   3-methylglutaconyl-CoA + H2O → CoA + H+ + 3-Methyl-Glutaconate  (mitochondria)
   Evidence: PMID 7603789 Closed in the default model.

12. MAR03790, EC 1.2.3.1
   2-methyl-3-oxopropanoate + H2O + O2 → H+ + H2O2 + methylmalonate  (cytosol)
   Genes: AOX1
   Evidence: PMID 11569919, 16143537 Closed in the default model.

13. Glycine N-Acyltransferase, Phenylacetate (MAR09941), EC 2.3.1.13
   glycine + phenylacetyl-CoA → CoA + H+ + Phenylacetylglycine_phacgly  (cytosol) Closed in the default model.

14. Formation of 3-Hydroxy-3-Methyl-Glutarate (MAR11492)
   H2O + HMG-CoA → CoA + H+ + 3-Hydroxy-3-Methyl-Glutarate  (cytosol)
   Evidence: PMID 11755680, 20470824

15. Formation of 3-Methyl-Glutarate (MAR11499)
   H+ + NADPH + 3-Methyl-Glutaconate → NADP+ + 3-Methyl-Glutarate  (cytosol)
   Evidence: PMID 20882351, 21050883 Closed in the default model.

16. Formation of 3-Hydroxy-Isovalerate (MAR11525)
   H2O + 3-Hydroxyisovaleryl Coenzyme A → CoA + H+ + 3-Hydroxyisovaleric Acid  (mitochondria)
   Evidence: PMID 4684367, 7116632 Closed in the default model.

17. MAR03206, EC 2.3.1.16
   2-methylacetoacetyl-CoA + CoA → acetyl-CoA + propanoyl-CoA  (mitochondria)
   Genes: HADHA and HADHB and ACAA2
   Evidence: PMID 10064897, 1121274, 15043762, 2575092, 6378901, 7958339

18. Acetylation of Isoleucine (MAR10412)
   acetyl-CoA + isoleucine → CoA + H+ + Acetyl Isoleucine (Chemspider Id: 9964364)  (mitochondria)
   Evidence: PMID 24816252 Closed in the default model.

19. Acetylation of Leucine (MAR10416)
   acetyl-CoA + leucine → CoA + H+ + N-Acetylleucine  (mitochondria)
   Evidence: PMID 24816252 Closed in the default model.

20. MAR03208, EC 6.4.1.3
   ATP + HCO3- + propanoyl-CoA → ADP + H+ + methylmalonyl-CoA + Pi  (mitochondria)
   Genes: PCCB and PCCA
   Evidence: PMID 2740237, 6765947 Closed in the default model.

21. MAR03213, EC 5.1.99.1
   methylmalonyl-CoA → (R)-methylmalonyl-CoA  (mitochondria)
   Genes: MCEE
   Evidence: PMID 11481338, 2862845, 3071715, 13934211, 11481338 Closed in the default model.

22. MAR03215, EC 5.4.99.2
   (R)-methylmalonyl-CoA → succinyl-CoA  (mitochondria)
   Genes: MMUT
   Evidence: PMID 2453061, 6124211, 9285782 Closed in the default model.

23. MAR08787, EC 4.1.1.9
   H+ + methylmalonyl-CoA → CO2 + propanoyl-CoA  (mitochondria)
   Genes: MLYCD Closed in the default model.

24. MAR03211, EC 1.3.8.7
   propanoyl-CoA + ubiquinone → acrylyl-CoA + ubiquinol  (mitochondria)
   Genes: ACADM
   Evidence: PMID 10502673, 3597357, 4062874

25. MAR03796, EC 6.2.1.1, 6.2.1.17
   AMP + H+ + propanoyl-CoA → CoA + propinol adenylate  (mitochondria)
   Genes: ACSS3 or ACSS2 or ACSS1
   Evidence: PMID 10843999, 1924964, 2009071, 2884217, 7341659 Closed in the default model.

26. (S)-Methylmalonyl Coenzyme A Hydrolase (MAR02146), EC 3.1.2.17
   H2O + methylmalonyl-CoA → CoA + H+ + methylmalonate  (mitochondria)
   Evidence: PMID 3071714, 6885824 Closed in the default model.

27. MAR03763, EC 3.1.2.17, 1.2.1.18
   CoA + H+ + methylmalonate → (R)-methylmalonyl-CoA + H2O  (mitochondria)
   Genes: ALDH6A1
   Evidence: PMID 3071714, 6885824 Closed in the default model.

28. MAR03744, EC 2.6.1.42
   AKG + valine → 3-methyl-2-oxobutyrate + glutamate  (mitochondria)
   Genes: BCAT2
   Evidence: PMID 12234469, 12504794, 8938168, 9681479, 974100 Closed in the default model.

29. MAR03748, EC 1.2.1.25
   3-methyl-2-oxobutyrate + CoA + NAD+ → CO2 + isobutyryl-CoA + NADH  (mitochondria)
   Genes: BCKDHB and TMEM91 and BCKDHA

30. MAR06417, EC 2.3.1.168
   CoA + S-(2-methylpropanoyl)-dihydrolipoamide ⇌ dihydrolipoamide + isobutyryl-CoA  (mitochondria)
   Genes: DBT
   Evidence: PMID 9665099, 2699399, 9665099, 2699399

31. MAR03751, EC 1.3.8.1, 1.3.99.12
   isobutyryl-CoA + ubiquinone → methacrylyl-CoA + ubiquinol  (mitochondria)
   Genes: ACADS or ACADSB
   Evidence: PMID 12855692, 6401712, 6874697, 3597357 Closed in the default model.

32. MAR03753, EC 4.2.1.17
   H2O + methacrylyl-CoA → 3-hydroxyisobutyryl-CoA  (mitochondria)
   Genes: HADHA and EHHADH and ECHS1
   Evidence: PMID 10671535, 12467702

33. MAR03755, EC 3.1.2.4
   3-hydroxyisobutyryl-CoA + H2O → 3-hydroxyisobutyrate + CoA + H+  (mitochondria)
   Genes: HIBCH
   Evidence: PMID 11580916, 8188708

34. MAR03757, EC 1.1.1.31, 1.1.1.35
   3-hydroxyisobutyrate + NAD+ → 2-methyl-3-oxopropanoate + H+ + NADH  (mitochondria)
   Genes: HSD17B10 or HIBADH or HADH
   Evidence: PMID 10329704, 10989433, 16466957, 16794601, 6773478, 8313870, 8687463

35. MAR03761, EC 1.2.1.18
   2-methyl-3-oxopropanoate + CoA + NAD+ → (R)-methylmalonyl-CoA + H+ + NADH  (mitochondria)
   Genes: ALDH6A1
   Evidence: PMID 10989432, 2768248 Closed in the default model.

36. MAR03795, EC 1.2.1.27
   2-methyl-3-oxopropanoate + CoA + NAD+ → CO2 + NADH + propanoyl-CoA  (mitochondria)
   Genes: ALDH6A1
   Evidence: PMID 10989432, 1527093, 2768248, 8120000 Closed in the default model.

37. MAR08088, EC 2.6.1.22
   2-methyl-3-oxopropanoate + glutamate ⇌ AKG + L-3-amino-isobutanoate  (mitochondria)
   Genes: ABAT

38. MAR03778, EC 2.6.1.42
   AKG + isoleucine → 2-oxo-3-methylvalerate + glutamate  (mitochondria)
   Genes: BCAT2
   Evidence: PMID 12234469, 12504794, 8938168, 9681479, 974100 Closed in the default model.

39. MAR06419, EC 1.2.4.4
   2-oxo-3-methylvalerate + H+ + lipoamide → CO2 + S-(2-methylbutanoyl)-dihydrolipoamide  (mitochondria)
   Genes: BCKDHB and TMEM91 and BCKDHA
   Evidence: PMID 11839747, 12387880, 15576032

40. MAR06420, EC 2.3.1.168
   CoA + S-(2-methylbutanoyl)-dihydrolipoamide → 2-methylbutyryl-CoA + dihydrolipoamide  (mitochondria)
   Genes: DBT
   Evidence: PMID 1943690

41. MAR03783, EC 1.3.8.1, 1.3.99.12
   2-methylbutyryl-CoA + ubiquinone → tiglyl-CoA + ubiquinol  (mitochondria)
   Genes: ACADS or ACADSB
   Evidence: PMID 6401712 Closed in the default model.

42. MAR03785, EC 4.2.1.17
   H2O + tiglyl-CoA → (S)-3-hydroxy-2-methylbutyryl-CoA  (mitochondria)
   Genes: HADHA and EHHADH and ECHS1
   Evidence: PMID 10671535, 12467702

43. MAR03823, EC 1.1.1.178, 1.1.1.35
   (S)-3-hydroxy-2-methylbutyryl-CoA + NAD+ ⇌ 2-methylacetoacetyl-CoA + H+ + NADH  (mitochondria)
   Genes: HSD17B10 or HADH
   Evidence: PMID 10329704, 7639524, 8687463

44. Formation of 2-Methyl-3-Hydroxy-Butyrate (MAR11482)
   (S)-3-hydroxy-2-methylbutyryl-CoA + H2O → CoA + H+ + 2-Methyl-3-Hydroxy-Butyrate  (mitochondria)
   Evidence: PMID 10755375, 1861461, 8487503 Closed in the default model.

45. MAR03780, EC 1.2.1.25
   2-oxo-3-methylvalerate + CoA + NAD+ → 2-methylbutyryl-CoA + CO2 + NADH  (mitochondria)
   Genes: BCKDHB and TMEM91 and BCKDHA

46. MAR03792, EC 2.6.1.22, 2.6.1.40
   2-methyl-3-oxopropanoate + glutamate ⇌ AKG + D-3-amino-isobutanoate  (mitochondria)
   Genes: AGXT2 or ABAT
   Evidence: PMID 5773299

47. MAR03765, EC 2.6.1.42, 2.6.1.6
   AKG + leucine → 4-methyl-2-oxopentanoate + glutamate  (mitochondria)
   Genes: BCAT2
   Evidence: PMID 12234469, 12504794, 8938168, 9681479, 974100 Closed in the default model.

48. MAR06421, EC 1.2.4.4
   4-methyl-2-oxopentanoate + H+ + lipoamide → CO2 + S-(3-methylbutanoyl)-dihydrolipoamide  (mitochondria)
   Genes: BCKDHB and TMEM91 and BCKDHA
   Evidence: PMID 11839747, 12387880, 15576032

49. MAR06422, EC 2.3.1.168
   CoA + S-(3-methylbutanoyl)-dihydrolipoamide → dihydrolipoamide + isovaleryl-CoA  (mitochondria)
   Genes: DBT
   Evidence: PMID 1943690

50. MAR03767, EC 1.2.1.25
   4-methyl-2-oxopentanoate + CoA + NAD+ → CO2 + isovaleryl-CoA + NADH  (mitochondria)
   Genes: BCKDHB and TMEM91 and BCKDHA

51. MAR03759, EC 1.2.1.3, 1.2.3.1
   2-methyl-3-oxopropanoate + H2O + NAD+ → 2 H+ + methylmalonate + NADH  (mitochondria)
   Genes: ALDH3A2 or ALDH2 or ALDH1B1 or AOX1 or ALDH9A1 or ALDH7A1
   Evidence: PMID 10947204, 10989432, 1527093, 16683190, 8120000, 8155713, 8634152, 9787093

52. MAR06416, EC 1.2.4.4
   3-methyl-2-oxobutyrate + H+ + lipoamide → CO2 + S-(2-methylpropanoyl)-dihydrolipoamide  (mitochondria)
   Genes: BCKDHB and TMEM91 and BCKDHA
   Evidence: PMID 11839747, 12387880, 15576032